Cecum.out.p_ctg.gfa.seq.fa.len.linear.fa.bin.852 (ParkinsonLab/ChickenGIT_modeling): oleate biosynthesis IV (anaerobic)
Organism: an organism or community that the file does not name
37 reactions and 2 genes.

- H+ + NADH + But-2-enoyl-[acyl-carrier protein] => NAD + Butyryl-ACP in the cytosol. Butyryl-[acyl-carrier protein]:malonyl-CoA C-acyltransferase(decarboxylating, oxoacyl- and enoyl-reducing) (EC 2.3.1.85, 2.3.1.86), encoded by sequence_4_156228_157802.
- H+ + Butyryl-ACP + Malonyl-acyl-carrierprotein- => CO2 + 3-Oxohexanoyl-[acp] + ACP in the cytosol. butyryl-[acyl-carrier protein]:malonyl-[acyl-carrier-protein] C-acyltransferase (decarboxylating) (EC 2.3.1.179, 2.3.1.41), encoded by sequence_4_154916_156139 or sequence_4_156228_157802.
- NADP + D-3-Hydroxyhexanoyl-[acp] <=> H+ + NADPH + 3-Oxohexanoyl-[acp] in the cytosol. (3R)-3-Hydroxyhexanoyl-[acyl-carrier-protein]:NADP+ oxidoreductase (EC 2.3.1.85, 2.3.1.86), encoded by sequence_4_156228_157802.
- H+ + NADH + (2E)-Dodecenoyl-[acp] => NAD + Dodecanoyl-ACP in the cytosol. Dodecanoyl-[acyl-carrier protein]:malonyl-CoA C-acyltransferase(decarboxylating, oxoacyl- and enoyl-reducing) (EC 2.3.1.85, 2.3.1.86), encoded by sequence_4_156228_157802.
- H+ + Dodecanoyl-ACP + Malonyl-acyl-carrierprotein- => CO2 + 3-oxotetradecanoyl-acp + ACP in the cytosol. dodecanoyl-[acyl-carrier-protein]:malonyl-[acyl-carrier-protein] C-acyltransferase (decarboxylating) (EC 2.3.1.179, 2.3.1.41), encoded by sequence_4_154916_156139 or sequence_4_156228_157802.
- NADP + HMA <=> H+ + NADPH + 3-oxotetradecanoyl-acp in the cytosol. (3R)-3-Hydroxytetradecanoyl-[acyl-carrier-protein]:NADP+ oxidoreductase (EC 2.3.1.85, 2.3.1.86), encoded by sequence_4_156228_157802.
- D-3-Hydroxyhexanoyl-[acp] <=> H2O + (2E)-Hexenoyl-[acp] in the cytosol. (3R)-3-Hydroxybutanoyl-[acyl-carrier-protein] hydro-lyase (EC 2.3.1.85, 2.3.1.86), encoded by sequence_4_156228_157802.
- H+ + NADH + (2E)-Hexenoyl-[acp] => NAD + Hexanoyl-ACP in the cytosol. Hexanoyl-[acyl-carrier protein]:malonyl-CoA C-acyltransferase(decarboxylating, oxoacyl- and enoyl-reducing) (EC 2.3.1.85, 2.3.1.86), encoded by sequence_4_156228_157802.
- H+ + Hexanoyl-ACP + Malonyl-acyl-carrierprotein- => CO2 + 3-oxooctanoyl-acp + ACP in the cytosol. hexanoyl-[acyl-carrier protein]:malonyl-[acyl-carrier-protein] C-acyltransferase (decarboxylating) (EC 2.3.1.179, 2.3.1.41), encoded by sequence_4_154916_156139 or sequence_4_156228_157802.
- NADP + (R)-3-Hydroxyoctanoyl-[acyl-carrier protein] <=> H+ + NADPH + 3-oxooctanoyl-acp in the cytosol. (3R)-3-Hydroxyoctanoyl-[acyl-carrier-protein]:NADP+ oxidoreductase (EC 2.3.1.85, 2.3.1.86), encoded by sequence_4_156228_157802.
- R-3-hydroxypalmitoyl-acyl-carrierprotein- <=> H2O + (2E)-Hexadecenoyl-[acp] in the cytosol. (3R)-3-Hydroxypalmitoyl-[acyl-carrier-protein] hydro-lyase (EC 2.3.1.85, 2.3.1.86), encoded by sequence_4_156228_157802.
- H+ + NADH + (2E)-Hexadecenoyl-[acp] => NAD + hexadecanoyl-acp in the cytosol. Hexadecanoyl-[acyl-carrier protein]:malonyl-CoA C-acyltransferase(decarboxylating, oxoacyl- and enoyl-reducing) (EC 2.3.1.85, 2.3.1.86), encoded by sequence_4_156228_157802.
- (R)-3-Hydroxyoctanoyl-[acyl-carrier protein] => H2O + (2E)-Octenoyl-[acp] in the cytosol. (3R)-3-Hydroxybutanoyl-[acyl-carrier-protein] hydro-lyase (EC 2.3.1.85, 2.3.1.86), encoded by sequence_4_156228_157802.
- H+ + NADH + (2E)-Octenoyl-[acp] => NAD + Octanoyl-ACP in the cytosol. Octanoyl-[acyl-carrier protein]:malonyl-CoA C-acyltransferase(decarboxylating, oxoacyl- and enoyl-reducing) (EC 2.3.1.85, 2.3.1.86), encoded by sequence_4_156228_157802.
- H+ + Octanoyl-ACP + Malonyl-acyl-carrierprotein- => CO2 + 3-oxodecanoyl-acp + ACP in the cytosol. Octanoyl-[acyl-carrier protein]:malonyl-[acyl-carrier-protein] C-acyltransferase (decarboxylating) (EC 2.3.1.179, 2.3.1.41), encoded by sequence_4_154916_156139 or sequence_4_156228_157802.
- H+ + NADPH + 3-oxodecanoyl-acp => NADP + (R)-3-Hydroxydecanoyl-[acyl-carrier protein] in the cytosol. (3R)-3-Hydroxydecanoyl-[acyl-carrier-protein]:NADP+ oxidoreductase (EC 2.3.1.85, 2.3.1.86), encoded by sequence_4_156228_157802.
- (R)-3-Hydroxydecanoyl-[acyl-carrier protein] <=> H2O + (2E)-Decenoyl-[acp] in the cytosol. (3R)-3-Hydroxybutanoyl-[acyl-carrier-protein] hydro-lyase (EC 2.3.1.85, 2.3.1.86), encoded by sequence_4_156228_157802.
- H+ + NADH + (2E)-Decenoyl-[acp] => NAD + Decanoyl-ACP in the cytosol. Decanoyl-[acyl-carrier protein]:malonyl-CoA C-acyltransferase(decarboxylating, oxoacyl- and enoyl-reducing) (EC 2.3.1.85, 2.3.1.86), encoded by sequence_4_156228_157802.
- H+ + Decanoyl-ACP + Malonyl-acyl-carrierprotein- => CO2 + 3-oxododecanoyl-acp + ACP in the cytosol. Decanoyl-[acyl-carrier protein]:malonyl-[acyl-carrier-protein] C-acyltransferase (decarboxylating) (EC 2.3.1.179, 2.3.1.41), encoded by sequence_4_154916_156139 or sequence_4_156228_157802.
- NADP + D-3-Hydroxydodecanoyl-[acp] <=> H+ + NADPH + 3-oxododecanoyl-acp in the cytosol. (3R)-3-Hydroxydodecanoyl-[acyl-carrier-protein]:NADP+ oxidoreductase (EC 2.3.1.85, 2.3.1.86), encoded by sequence_4_156228_157802.
- HMA <=> H2O + (2E)-Tetradecenoyl-[acp] in the cytosol. (3R)-3-Hydroxypalmitoyl-[acyl-carrier-protein] hydro-lyase (EC 2.3.1.85, 2.3.1.86), encoded by sequence_4_156228_157802.
- H+ + NADH + (2E)-Tetradecenoyl-[acp] => NAD + Myristoyl-ACP in the cytosol. Tetradecanoyl-[acyl-carrier protein]:malonyl-CoA C-acyltransferase(decarboxylating, oxoacyl- and enoyl-reducing) (EC 2.3.1.85, 2.3.1.86), encoded by sequence_4_156228_157802.
- H+ + Myristoyl-ACP + Malonyl-acyl-carrierprotein- => CO2 + 3-oxohexadecanoyl-acp + ACP in the cytosol. Tetradecanoyl-[acyl-carrier protein]:malonyl-[acyl-carrier-protein] C-acyltransferase (decarboxylating) (EC 2.3.1.179, 2.3.1.41), encoded by sequence_4_154916_156139 or sequence_4_156228_157802.
- NADP + R-3-hydroxypalmitoyl-acyl-carrierprotein- <=> H+ + NADPH + 3-oxohexadecanoyl-acp in the cytosol. (3R)-3-Hydroxypalmitoyl-[acyl-carrier-protein]:NADP+ oxidoreductase (EC 2.3.1.85, 2.3.1.86), encoded by sequence_4_156228_157802.
- NADP + (R)-3-Hydroxybutanoyl-[acyl-carrier protein] <=> H+ + NADPH + Acetoacetyl-ACP in the cytosol. (3R)-3-Hydroxybutanoyl-[acyl-carrier protein]:NADP+ oxidoreductase (EC 2.3.1.85, 2.3.1.86), encoded by sequence_4_156228_157802.
- H+ + Malonyl-acyl-carrierprotein- + cis-dec-3-enoyl-[acyl-carrier protein] => CO2 + ACP + 3-oxo-cis-dodec-5-enoyl-[acyl-carrier protein] in the cytosol. 3-oxoacyl-[acyl-carrier-protein] synthase (n-C12:1) (EC 2.3.1.179, 2.3.1.41), encoded by sequence_4_154916_156139.
- H+ + Malonyl-acyl-carrierprotein- + cis-dodec-5-enoyl-[acyl-carrier protein] => CO2 + ACP + 3-oxo-cis-myristol-7-eoyl-[acyl-carrier protein] in the cytosol. 3-oxoacyl-[acyl-carrier-protein] synthase (n-C14:1) (EC 2.3.1.179, 2.3.1.41), encoded by sequence_4_154916_156139.
- H+ + Malonyl-acyl-carrierprotein- + Tetradecenoyl-ACP => CO2 + ACP + 3-oxo-cis-palm-9-eoyl-[acyl-carrier protein] in the cytosol. 3-oxoacyl-[acyl-carrier-protein] synthase (n-C16:1) (EC 2.3.1.179, 2.3.1.41), encoded by sequence_4_154916_156139.
- H+ + Malonyl-acyl-carrierprotein- + Palmitoyl-ACP => CO2 + ACP + 3-Oxooctadecanoyl-[acyl-carrier protein] in the cytosol. 3-oxoacyl-[acyl-carrier-protein] synthase (n-C18:0) (EC 2.3.1.179, 2.3.1.41), encoded by sequence_4_154916_156139.
- H+ + Malonyl-acyl-carrierprotein- + Hexadecenoyl-ACP => CO2 + ACP + 3-oxo-cis-vacc-11-enoyl-[acyl-carrier protein] in the cytosol. 3-oxoacyl-[acyl-carrier-protein] synthase (n-C18:1) (EC 2.3.1.179, 2.3.1.41), encoded by sequence_4_154916_156139.
- 12 H+ + 8 NADPH + 4 Malonyl-acyl-carrierprotein- + Iso-C6:0 ACP => 4 H2O + 4 CO2 + 8 NADP + 4 ACP + Iso-C14:0 ACP in the cytosol. b-ketoacyl synthetase (Iso-C14:0) (EC 2.3.1.179, 2.3.1.41), encoded by sequence_4_154916_156139.
- 12 H+ + 8 NADPH + 4 Malonyl-acyl-carrierprotein- + Iso-C7:0 ACP => 4 H2O + 4 CO2 + 8 NADP + 4 ACP + iso-C15:0 ACP in the cytosol. b-ketoacyl synthetase (Iso-C15:0) (EC 2.3.1.179, 2.3.1.41), encoded by sequence_4_154916_156139.
- 15 H+ + 10 NADPH + 5 Malonyl-acyl-carrierprotein- + Fatty Acid (n-C5:0 ACP) => 5 H2O + 5 CO2 + 10 NADP + 5 ACP + pentadecanoyl-ACP (n-C15:0ACP) in the cytosol. b-ketoacyl synthetase (C15:0) (EC 2.3.1.179, 2.3.1.41), encoded by sequence_4_154916_156139.
- 15 H+ + 10 NADPH + 5 Malonyl-acyl-carrierprotein- + Iso-C6:0 ACP => 5 H2O + 5 CO2 + 10 NADP + 5 ACP + Iso-C16:0 ACP in the cytosol. b-ketoacyl synthetase (Iso-C16:0) (EC 2.3.1.179, 2.3.1.41), encoded by sequence_4_154916_156139.
- 18 H+ + 12 NADPH + 6 Malonyl-acyl-carrierprotein- + Fatty Acid (n-C5:0 ACP) => 6 H2O + 6 CO2 + 12 NADP + 6 ACP + heptadecanoyl-ACP (n-C17:0ACP) in the cytosol. b-ketoacyl synthetase (C17:0) (EC 2.3.1.179, 2.3.1.41), encoded by sequence_4_154916_156139.
- H+ + Malonyl-acyl-carrierprotein- => CO2 + Acetyl-ACP in the cytosol. MALONYL-ACPDECARBOX-RXN (EC 2.3.1.179, 2.3.1.41), encoded by sequence_4_154916_156139.
- H+ + Malonyl-acyl-carrierprotein- + Acetyl-ACP => CO2 + Acetoacetyl-ACP + ACP in the cytosol. Acyl-[acyl-carrier-protein]:malonyl-[acyl-carrier-protein] C-acyltransferase (decarboxylating) (EC 2.3.1.179, 2.3.1.41), encoded by sequence_4_154916_156139 or sequence_4_156228_157802.